AGORA2 Helicobacter pylori NQ4044: Thiamine metabolism
Organism: Helicobacter pylori NQ4044
7 reactions and 12 genes.
Reactions are grouped by the subsystem they have in other AGORA2 strains.

- 4-Methyl-5-(2-hydroxyethyl)-thiazole + ATP -> 4-Methyl-5-(2-phosphoethyl)-thiazole + ADP + H+ in the cytoplasm. hydroxyethylthiazole kinase (EC 2.7.1.50), encoded by WP_001875051.1 or AYS04_RS05200.
- 2-Methyl-4-amino-5-hydroxymethylpyrimidine diphosphate + 4-Methyl-5-(2-phosphoethyl)-thiazole + H+ -> Diphosphate + Thiamin monophosphate in the cytoplasm. thiamine-phosphate diphosphorylase (EC 2.5.1.3), encoded by AYS04_RS05190.
- 2-Methyl-4-amino-5-hydroxymethylpyrimidine diphosphate + 4-Methyl-5-[2-(phosphonooxy)ethyl]-1,3-thiazole-2-carboxylate + 2 H+ <-> CO2 + Diphosphate + Thiamin monophosphate in the cytoplasm. Thiamine-phosphate diphosphorylase, encoded by 992028.3.1083_5.peg.
- 4-Amino-5-hydroxymethyl-2-methylpyrimidine + ATP -> 4-Amino-2-methyl-5-phosphomethylpyrimidine + ADP + H+ in the cytoplasm. hydroxymethylpyrimidine kinase (ATP) (EC 2.7.1.49), encoded by AYS04_RS05195.
- 4-Amino-2-methyl-5-phosphomethylpyrimidine + ATP -> 2-Methyl-4-amino-5-hydroxymethylpyrimidine diphosphate + ADP in the cytoplasm. phosphomethylpyrimidine kinase (EC 2.7.4.7), encoded by 992028.3.1084_18.peg.
- ATP + L-cysteine + 1-deoxy-D-xylulose 5-phosphate + L-tyrosine -> 4-Hydroxy-benzyl alcohol + 4-Methyl-5-(2-phosphoethyl)-thiazole + L-alanine + AMP + CO2 + H2O + H+ + Diphosphate in the cytoplasm. thiazole phosphate synthesis, encoded by unknown genes and AYS04_RS05030 and unknown genes and (AYS04_RS03240 or AYS04_RS01620 or WP_001147580.1).
- ATP + Thiamin -> AMP + H+ + Thiamine diphosphate in the cytoplasm. Thiamin Pyrophosphokinase (Ec 2.7.6.2), encoded by AYS04_RS07085 or AYS04_RS07155.